EctoFastaAA_SEED_model (natJimenez/eukaryo_methods): Nitrogen metabolism
Organism: an organism or community that the file does not name
3 reactions and 6 genes.
The model file names no subsystems; reactions are grouped by the subsystem or pathway that their identifiers have in BiGG, VMH, KEGG or MetaCyc, so a group may be only a fragment of its pathway.

- H+ + H2CO3 <=> H2O + CO2 in the cytosol_0. carbonate hydro lyase carbon dioxide forming (EC 4.2.1.1), encoded by CBN79862.1.
- H+ + H2CO3 <=> H2O + CO2 in the stroma_0. carbonate hydro lyase carbon dioxide forming d0 (EC 4.2.1.1), encoded by CBN79862.1.
- NADH + H+ + Nitrate => H2O + NAD + Nitrite in the cytosol_0. nitrite NAD plus oxidoreductase (EC 1.6.6.1, 1.7.1.1, 1.7.1.2), encoded by CBJ30200.1 or CBN78746.1 or CBN76718.1 or CBN76712.1 or CBJ26187.1.